Transport, extracellular in Ferrimonas balearica DSM 9799
Subsystem of KBase model GCF_000148645.1, a genome-scale metabolic model of Ferrimonas balearica DSM 9799. It holds 4 reactions and 3 genes.
The model file names no subsystems; reactions are grouped by the subsystem or pathway that their identifiers have in BiGG, VMH, KEGG or MetaCyc, so a group may be only a fragment of its pathway.

1. Na+/Proline-L symporter
   L-Proline [extracellular space] + Na+ [extracellular space] <-> L-Proline [cytosol] + Na+ [cytosol]
   Genes: putP [FBAL_RS13580]

2. L-lactate reversible transport via proton symport
   H+ [extracellular space] + L-Lactate [extracellular space] <-> H+ [cytosol] + L-Lactate [cytosol]
   Genes: FBAL_RS13965

3. phosphate transport in/out via three Na+ symporter, EC 2.A.58.-.-
   Phosphate [extracellular space] + 3 Na+ [extracellular space] <-> Phosphate [cytosol] + 3 Na+ [cytosol]
   Genes: FBAL_RS17650

4. calcium transport in/out via proton antiporter, EC 2.A.19.-.-
   Ca2+ [extracellular space] + H+ [cytosol] -> Ca2+ [cytosol] + H+ [extracellular space]